Rectum.out.p_ctg.gfa.seq.fa.len.linear.fa.bin.1402 (ParkinsonLab/ChickenGIT_modeling), a genome-scale metabolic model of an organism or community that the file does not name: subsystems with one or two reactions (part 1 of 2)

(aminomethyl)phosphonate degradation
- H2O + PPi => 2 Phosphate + H+ in the cytosol. diphosphate phosphohydrolase (EC 3.6.1.1), encoded by Rectum_out_p_ctg_gfa_seq_fa_len_linear_f_299403_300305.
- H2O + Triphosphate => PPi + Phosphate + H+ in the cytosol. Triphosphate phosphohydrolase (EC 3.6.1.1), encoded by Rectum_out_p_ctg_gfa_seq_fa_len_linear_f_299403_300305.

glyphosate degradation III
- H2O + PPi => 2 Phosphate + H+ in the cytosol. diphosphate phosphohydrolase (EC 3.6.1.1), encoded by Rectum_out_p_ctg_gfa_seq_fa_len_linear_f_299403_300305.
- H2O + Triphosphate => PPi + Phosphate + H+ in the cytosol. Triphosphate phosphohydrolase (EC 3.6.1.1), encoded by Rectum_out_p_ctg_gfa_seq_fa_len_linear_f_299403_300305.

PWY2B4Q-9
- H2O + ATP => Phosphate + H+ + ADP in the cytosol. ATP phosphohydrolase (protein-secreting) (EC 7.6.2.2, 3.6.3.44), encoded by Rectum_out_p_ctg_gfa_seq_fa_len_linear_f_803493_802066 or Rectum_out_p_ctg_gfa_seq_fa_len_linear_f_824221_822500.

arsenate detoxification III (mycothiol)
- H2O + ATP => Phosphate + H+ + ADP in the cytosol. ATP phosphohydrolase (protein-secreting) (EC 7.6.2.2, 3.6.3.44), encoded by Rectum_out_p_ctg_gfa_seq_fa_len_linear_f_803493_802066 or Rectum_out_p_ctg_gfa_seq_fa_len_linear_f_824221_822500.
- H2O [cytosol] + ATP [cytosol] + fe3 [extracellular space] => Phosphate [cytosol] + H+ [cytosol] + ADP [cytosol] + fe3 [cytosol]. ATP phosphohydrolase (ferric-ion-transporting) (EC 3.6.3.30, 7.2.2.e), encoded by Rectum_out_p_ctg_gfa_seq_fa_len_linear_f_824230_822518 or Rectum_out_p_ctg_gfa_seq_fa_len_linear_f_926142_924019.

pyrimidine deoxyribonucleotides de novo biosynthesis III
- H2O + ATP => Phosphate + H+ + ADP in the cytosol. ATP phosphohydrolase (protein-secreting) (EC 7.6.2.2, 3.6.3.44), encoded by Rectum_out_p_ctg_gfa_seq_fa_len_linear_f_803493_802066 or Rectum_out_p_ctg_gfa_seq_fa_len_linear_f_824221_822500.

oleandomycin activation/inactivation
- H2O + ATP => Phosphate + H+ + ADP in the cytosol. ATP phosphohydrolase (protein-secreting) (EC 7.6.2.2, 3.6.3.44), encoded by Rectum_out_p_ctg_gfa_seq_fa_len_linear_f_803493_802066 or Rectum_out_p_ctg_gfa_seq_fa_len_linear_f_824221_822500.
- H2O [cytosol] + ATP [cytosol] + Puromycin [cytosol] => Phosphate [cytosol] + H+ [cytosol] + ADP [cytosol] + Puromycin [extracellular space]. xenobiotic-transporting ATPase (EC 7.6.2.2, 3.6.3.44), encoded by Rectum_out_p_ctg_gfa_seq_fa_len_linear_f_803493_802066 or Rectum_out_p_ctg_gfa_seq_fa_len_linear_f_824221_822500.

poly(ribitol phosphate) wall teichoic acid biosynthesis I (B. subtilis)
- H2O + ATP => Phosphate + H+ + ADP in the cytosol. ATP phosphohydrolase (protein-secreting) (EC 7.6.2.2, 3.6.3.44), encoded by Rectum_out_p_ctg_gfa_seq_fa_len_linear_f_803493_802066 or Rectum_out_p_ctg_gfa_seq_fa_len_linear_f_824221_822500.

poly(ribitol phosphate) wall teichoic acid biosynthesis II (S. aureus)
- H2O + ATP => Phosphate + H+ + ADP in the cytosol. ATP phosphohydrolase (protein-secreting) (EC 7.6.2.2, 3.6.3.44), encoded by Rectum_out_p_ctg_gfa_seq_fa_len_linear_f_803493_802066 or Rectum_out_p_ctg_gfa_seq_fa_len_linear_f_824221_822500.

poly(3-O-beta-D-glucopyranosyl-N-acetylgalactosamine 1-phosphate) wall teichoic acid biosynthesis
- H2O + ATP => Phosphate + H+ + ADP in the cytosol. ATP phosphohydrolase (protein-secreting) (EC 7.6.2.2, 3.6.3.44), encoded by Rectum_out_p_ctg_gfa_seq_fa_len_linear_f_803493_802066 or Rectum_out_p_ctg_gfa_seq_fa_len_linear_f_824221_822500.

ATP biosynthesis
- H2O + ATP => Phosphate + H+ + ADP in the cytosol. ATP phosphohydrolase (protein-secreting) (EC 7.6.2.2, 3.6.3.44), encoded by Rectum_out_p_ctg_gfa_seq_fa_len_linear_f_803493_802066 or Rectum_out_p_ctg_gfa_seq_fa_len_linear_f_824221_822500.

arsenate detoxification II
- H2O + ATP => Phosphate + H+ + ADP in the cytosol. ATP phosphohydrolase (protein-secreting) (EC 7.6.2.2, 3.6.3.44), encoded by Rectum_out_p_ctg_gfa_seq_fa_len_linear_f_803493_802066 or Rectum_out_p_ctg_gfa_seq_fa_len_linear_f_824221_822500.
- H2O [cytosol] + ATP [cytosol] + fe3 [extracellular space] => Phosphate [cytosol] + H+ [cytosol] + ADP [cytosol] + fe3 [cytosol]. ATP phosphohydrolase (ferric-ion-transporting) (EC 3.6.3.30, 7.2.2.e), encoded by Rectum_out_p_ctg_gfa_seq_fa_len_linear_f_824230_822518 or Rectum_out_p_ctg_gfa_seq_fa_len_linear_f_926142_924019.

molybdenum cofactor biosynthesis
- H2O + ATP => Phosphate + H+ + ADP in the cytosol. ATP phosphohydrolase (protein-secreting) (EC 7.6.2.2, 3.6.3.44), encoded by Rectum_out_p_ctg_gfa_seq_fa_len_linear_f_803493_802066 or Rectum_out_p_ctg_gfa_seq_fa_len_linear_f_824221_822500.
- H2O [cytosol] + ATP [cytosol] + Mn2+ [extracellular space] => Phosphate [cytosol] + H+ [cytosol] + ADP [cytosol] + Mn2+ [cytosol]. ABC-type manganese permease complex (EC 3.6.3.35, 3.A.1.15.-, 7.2.2.c), encoded by Rectum_out_p_ctg_gfa_seq_fa_len_linear_f_210269_212935.

roxarsone degradation I
- H2O + ATP => Phosphate + H+ + ADP in the cytosol. ATP phosphohydrolase (protein-secreting) (EC 7.6.2.2, 3.6.3.44), encoded by Rectum_out_p_ctg_gfa_seq_fa_len_linear_f_803493_802066 or Rectum_out_p_ctg_gfa_seq_fa_len_linear_f_824221_822500.
- H2O [cytosol] + ATP [cytosol] + fe3 [extracellular space] => Phosphate [cytosol] + H+ [cytosol] + ADP [cytosol] + fe3 [cytosol]. ATP phosphohydrolase (ferric-ion-transporting) (EC 3.6.3.30, 7.2.2.e), encoded by Rectum_out_p_ctg_gfa_seq_fa_len_linear_f_824230_822518 or Rectum_out_p_ctg_gfa_seq_fa_len_linear_f_926142_924019.

PWY-8421
- H2O + ATP => Phosphate + H+ + ADP in the cytosol. ATP phosphohydrolase (protein-secreting) (EC 7.6.2.2, 3.6.3.44), encoded by Rectum_out_p_ctg_gfa_seq_fa_len_linear_f_803493_802066 or Rectum_out_p_ctg_gfa_seq_fa_len_linear_f_824221_822500.

PWY-8422
- H2O + ATP => Phosphate + H+ + ADP in the cytosol. ATP phosphohydrolase (protein-secreting) (EC 7.6.2.2, 3.6.3.44), encoded by Rectum_out_p_ctg_gfa_seq_fa_len_linear_f_803493_802066 or Rectum_out_p_ctg_gfa_seq_fa_len_linear_f_824221_822500.

PWY-8423
- H2O + ATP => Phosphate + H+ + ADP in the cytosol. ATP phosphohydrolase (protein-secreting) (EC 7.6.2.2, 3.6.3.44), encoded by Rectum_out_p_ctg_gfa_seq_fa_len_linear_f_803493_802066 or Rectum_out_p_ctg_gfa_seq_fa_len_linear_f_824221_822500.

poly(glycerol phosphate) wall teichoic acid biosynthesis
- H2O + ATP => Phosphate + H+ + ADP in the cytosol. ATP phosphohydrolase (protein-secreting) (EC 7.6.2.2, 3.6.3.44), encoded by Rectum_out_p_ctg_gfa_seq_fa_len_linear_f_803493_802066 or Rectum_out_p_ctg_gfa_seq_fa_len_linear_f_824221_822500.

PI-ABC-TRANS
- H2O + ATP => Phosphate + H+ + ADP in the cytosol. ATP phosphohydrolase (protein-secreting) (EC 7.6.2.2, 3.6.3.44), encoded by Rectum_out_p_ctg_gfa_seq_fa_len_linear_f_803493_802066 or Rectum_out_p_ctg_gfa_seq_fa_len_linear_f_824221_822500.
- H2O [cytosol] + ATP [cytosol] + Phosphate [extracellular space] => 2 Phosphate [cytosol] + H+ [cytosol] + ADP [cytosol]. phosphate-transporting ATPase (EC 3.6.3.27, 3.A.1.7.-, 7.3.2.1), encoded by Rectum_out_p_ctg_gfa_seq_fa_len_linear_f_1186835_1185837.

EXC-STARCH-N27
- H2O + ATP => Phosphate + H+ + ADP in the cytosol. ATP phosphohydrolase (protein-secreting) (EC 7.6.2.2, 3.6.3.44), encoded by Rectum_out_p_ctg_gfa_seq_fa_len_linear_f_803493_802066 or Rectum_out_p_ctg_gfa_seq_fa_len_linear_f_824221_822500.

NA-F0F1ATPSYN
- H2O + ATP => Phosphate + H+ + ADP in the cytosol. ATP phosphohydrolase (protein-secreting) (EC 7.6.2.2, 3.6.3.44), encoded by Rectum_out_p_ctg_gfa_seq_fa_len_linear_f_803493_802066 or Rectum_out_p_ctg_gfa_seq_fa_len_linear_f_824221_822500.

urea cycle
- H2O + 2 ATP + CO2 + NH3 => Phosphate + 3 H+ + 2 ADP + Carbamoylphosphate in the cytosol. Carbon-dioxide:ammonia ligase (ADP-forming,carbamate-phosphorylating) (EC 6.3.4.16, 2.7.2.5), encoded by Rectum_out_p_ctg_gfa_seq_fa_len_linear_f_628699_631284.

guadinomine B biosynthesis
- H2O + 2 ATP + CO2 + NH3 => Phosphate + 3 H+ + 2 ADP + Carbamoylphosphate in the cytosol. Carbon-dioxide:ammonia ligase (ADP-forming,carbamate-phosphorylating) (EC 6.3.4.16, 2.7.2.5), encoded by Rectum_out_p_ctg_gfa_seq_fa_len_linear_f_628699_631284.

L-methionine degradation I (to L-homocysteine)
- H2O + ATP + L-Methionine => PPi + Phosphate + H+ + S-Adenosyl-L-methionine in the cytosol. ATP:L-methionine S-adenosyltransferase (EC 2.5.1.6, 2.4.2.13), encoded by Rectum_out_p_ctg_gfa_seq_fa_len_linear_f_1072161_1071076.
- H2O + ATP + Selenomethionine => PPi + Phosphate + H+ + Se-Adenosylselenomethionine in the cytosol. ATP:L-selenomethione S-adenosyltransferase (EC 2.5.1.6, 2.4.2.13), encoded by Rectum_out_p_ctg_gfa_seq_fa_len_linear_f_1072161_1071076.

S-adenosyl-L-methionine cycle II
- H2O + ATP + L-Methionine => PPi + Phosphate + H+ + S-Adenosyl-L-methionine in the cytosol. ATP:L-methionine S-adenosyltransferase (EC 2.5.1.6, 2.4.2.13), encoded by Rectum_out_p_ctg_gfa_seq_fa_len_linear_f_1072161_1071076.
- H2O + ATP + Selenomethionine => PPi + Phosphate + H+ + Se-Adenosylselenomethionine in the cytosol. ATP:L-selenomethione S-adenosyltransferase (EC 2.5.1.6, 2.4.2.13), encoded by Rectum_out_p_ctg_gfa_seq_fa_len_linear_f_1072161_1071076.

S-adenosyl-L-methionine salvage I
- H2O + ATP + L-Methionine => PPi + Phosphate + H+ + S-Adenosyl-L-methionine in the cytosol. ATP:L-methionine S-adenosyltransferase (EC 2.5.1.6, 2.4.2.13), encoded by Rectum_out_p_ctg_gfa_seq_fa_len_linear_f_1072161_1071076.
- H2O + ATP + Selenomethionine => PPi + Phosphate + H+ + Se-Adenosylselenomethionine in the cytosol. ATP:L-selenomethione S-adenosyltransferase (EC 2.5.1.6, 2.4.2.13), encoded by Rectum_out_p_ctg_gfa_seq_fa_len_linear_f_1072161_1071076.

S-adenosyl-L-methionine biosynthesis
- H2O + ATP + L-Methionine => PPi + Phosphate + H+ + S-Adenosyl-L-methionine in the cytosol. ATP:L-methionine S-adenosyltransferase (EC 2.5.1.6, 2.4.2.13), encoded by Rectum_out_p_ctg_gfa_seq_fa_len_linear_f_1072161_1071076.
- H2O + ATP + Selenomethionine => PPi + Phosphate + H+ + Se-Adenosylselenomethionine in the cytosol. ATP:L-selenomethione S-adenosyltransferase (EC 2.5.1.6, 2.4.2.13), encoded by Rectum_out_p_ctg_gfa_seq_fa_len_linear_f_1072161_1071076.

PWY-6151-GS
- H2O + ATP + L-Methionine => PPi + Phosphate + H+ + S-Adenosyl-L-methionine in the cytosol. ATP:L-methionine S-adenosyltransferase (EC 2.5.1.6, 2.4.2.13), encoded by Rectum_out_p_ctg_gfa_seq_fa_len_linear_f_1072161_1071076.
- H2O + ATP + Selenomethionine => PPi + Phosphate + H+ + Se-Adenosylselenomethionine in the cytosol. ATP:L-selenomethione S-adenosyltransferase (EC 2.5.1.6, 2.4.2.13), encoded by Rectum_out_p_ctg_gfa_seq_fa_len_linear_f_1072161_1071076.

L-lactaldehyde degradation (aerobic)
- H2O + NAD + 2-Oxopropanal => 2 H+ + Pyruvate + NADH in the cytosol. Pyruvaldehyde:NAD+ oxidoreductase (EC 1.2.1.22), encoded by Rectum_out_p_ctg_gfa_seq_fa_len_linear_f_113582_114979.
- H2O + NAD + L-Lactaldehyde => 2 H+ + NADH + L-Lactate in the cytosol. (S)-lactaldehyde:NAD+ oxidoreductase (EC 1.2.1.21), encoded by Rectum_out_p_ctg_gfa_seq_fa_len_linear_f_113582_114979.

lactate biosynthesis (archaea)
- H2O + NAD + 2-Oxopropanal => 2 H+ + Pyruvate + NADH in the cytosol. Pyruvaldehyde:NAD+ oxidoreductase (EC 1.2.1.22), encoded by Rectum_out_p_ctg_gfa_seq_fa_len_linear_f_113582_114979.
- H2O + NAD + L-Lactaldehyde => 2 H+ + NADH + L-Lactate in the cytosol. (S)-lactaldehyde:NAD+ oxidoreductase (EC 1.2.1.21), encoded by Rectum_out_p_ctg_gfa_seq_fa_len_linear_f_113582_114979.

methylglyoxal degradation VII
- H2O + NAD + 2-Oxopropanal => 2 H+ + Pyruvate + NADH in the cytosol. Pyruvaldehyde:NAD+ oxidoreductase (EC 1.2.1.22), encoded by Rectum_out_p_ctg_gfa_seq_fa_len_linear_f_113582_114979.

L-rhamnose degradation II
- H2O + NAD + 2-Oxopropanal => 2 H+ + Pyruvate + NADH in the cytosol. Pyruvaldehyde:NAD+ oxidoreductase (EC 1.2.1.22), encoded by Rectum_out_p_ctg_gfa_seq_fa_len_linear_f_113582_114979.
- H2O + NAD + L-Lactaldehyde => 2 H+ + NADH + L-Lactate in the cytosol. (S)-lactaldehyde:NAD+ oxidoreductase (EC 1.2.1.21), encoded by Rectum_out_p_ctg_gfa_seq_fa_len_linear_f_113582_114979.

reductive monocarboxylic acid cycle
- Pyruvate + CoA => Acetyl-CoA + Formate in the cytosol. Acetyl-CoA:formate C-acetyltransferase (EC 2.3.1.54), encoded by Rectum_out_p_ctg_gfa_seq_fa_len_linear_f_1132388_1134613.
- CoA + 2-Oxobutyrate => Formate + Propionyl-CoA in the cytosol. propanoyl-CoA:formate C-propanoyltransferase (EC 2.3.1.54), encoded by Rectum_out_p_ctg_gfa_seq_fa_len_linear_f_1132388_1134613.

2-aminoethylphosphonate degradation I
- NAD + CoA + Acetaldehyde <=> H+ + NADH + Acetyl-CoA in the cytosol. acetaldehyde:NAD+ oxidoreductase (CoA-acetylating) (EC 1.2.1.10), encoded by Rectum_out_p_ctg_gfa_seq_fa_len_linear_f_172531_174447.
- NAD + CoA + Butanal <=> H+ + NADH + Butyryl-CoA in the cytosol. butanal:NAD+ oxidoreductase (CoA-acylating) (EC 1.2.1.57), encoded by Rectum_out_p_ctg_gfa_seq_fa_len_linear_f_172531_174447.

2-hydroxypenta-2,4-dienoate degradation
- NAD + CoA + Acetaldehyde <=> H+ + NADH + Acetyl-CoA in the cytosol. acetaldehyde:NAD+ oxidoreductase (CoA-acetylating) (EC 1.2.1.10), encoded by Rectum_out_p_ctg_gfa_seq_fa_len_linear_f_172531_174447.
- NAD + CoA + Butanal <=> H+ + NADH + Butyryl-CoA in the cytosol. butanal:NAD+ oxidoreductase (CoA-acylating) (EC 1.2.1.57), encoded by Rectum_out_p_ctg_gfa_seq_fa_len_linear_f_172531_174447.

L-threonine degradation IV
- NAD + CoA + Acetaldehyde <=> H+ + NADH + Acetyl-CoA in the cytosol. acetaldehyde:NAD+ oxidoreductase (CoA-acetylating) (EC 1.2.1.10), encoded by Rectum_out_p_ctg_gfa_seq_fa_len_linear_f_172531_174447.
- NAD + CoA + Butanal <=> H+ + NADH + Butyryl-CoA in the cytosol. butanal:NAD+ oxidoreductase (CoA-acylating) (EC 1.2.1.57), encoded by Rectum_out_p_ctg_gfa_seq_fa_len_linear_f_172531_174447.

triethylamine degradation
- NAD + CoA + Acetaldehyde <=> H+ + NADH + Acetyl-CoA in the cytosol. acetaldehyde:NAD+ oxidoreductase (CoA-acetylating) (EC 1.2.1.10), encoded by Rectum_out_p_ctg_gfa_seq_fa_len_linear_f_172531_174447.
- NAD + CoA + Butanal <=> H+ + NADH + Butyryl-CoA in the cytosol. butanal:NAD+ oxidoreductase (CoA-acylating) (EC 1.2.1.57), encoded by Rectum_out_p_ctg_gfa_seq_fa_len_linear_f_172531_174447.

2-deoxy-D-ribose degradation I
- NAD + CoA + Acetaldehyde <=> H+ + NADH + Acetyl-CoA in the cytosol. acetaldehyde:NAD+ oxidoreductase (CoA-acetylating) (EC 1.2.1.10), encoded by Rectum_out_p_ctg_gfa_seq_fa_len_linear_f_172531_174447.
- NAD + CoA + Butanal <=> H+ + NADH + Butyryl-CoA in the cytosol. butanal:NAD+ oxidoreductase (CoA-acylating) (EC 1.2.1.57), encoded by Rectum_out_p_ctg_gfa_seq_fa_len_linear_f_172531_174447.

sulfoacetaldehyde degradation IV
- NAD + CoA + Acetaldehyde <=> H+ + NADH + Acetyl-CoA in the cytosol. acetaldehyde:NAD+ oxidoreductase (CoA-acetylating) (EC 1.2.1.10), encoded by Rectum_out_p_ctg_gfa_seq_fa_len_linear_f_172531_174447.
- NAD + CoA + Butanal <=> H+ + NADH + Butyryl-CoA in the cytosol. butanal:NAD+ oxidoreductase (CoA-acylating) (EC 1.2.1.57), encoded by Rectum_out_p_ctg_gfa_seq_fa_len_linear_f_172531_174447.

L-lysine fermentation to acetate and butanoate
- Phosphate + Acetyl-CoA <=> CoA + Acetylphosphate in the cytosol. acetyl-CoA:phosphate acetyltransferase (EC 2.3.1.8), encoded by Rectum_out_p_ctg_gfa_seq_fa_len_linear_f_758310_757321.
- ATP + Acetate <=> ADP + Acetylphosphate in the cytosol. ATP:acetate phosphotransferase (EC 2.7.2.1), encoded by Rectum_out_p_ctg_gfa_seq_fa_len_linear_f_757154_755970.

gallate degradation III (anaerobic)
- Phosphate + Acetyl-CoA <=> CoA + Acetylphosphate in the cytosol. acetyl-CoA:phosphate acetyltransferase (EC 2.3.1.8), encoded by Rectum_out_p_ctg_gfa_seq_fa_len_linear_f_758310_757321.
- ATP + Acetate <=> ADP + Acetylphosphate in the cytosol. ATP:acetate phosphotransferase (EC 2.7.2.1), encoded by Rectum_out_p_ctg_gfa_seq_fa_len_linear_f_757154_755970.

acetate and ATP formation from acetyl-CoA I
- Phosphate + Acetyl-CoA <=> CoA + Acetylphosphate in the cytosol. acetyl-CoA:phosphate acetyltransferase (EC 2.3.1.8), encoded by Rectum_out_p_ctg_gfa_seq_fa_len_linear_f_758310_757321.
- ATP + Acetate <=> ADP + Acetylphosphate in the cytosol. ATP:acetate phosphotransferase (EC 2.7.2.1), encoded by Rectum_out_p_ctg_gfa_seq_fa_len_linear_f_757154_755970.

sulfoacetaldehyde degradation I
- Phosphate + Acetyl-CoA <=> CoA + Acetylphosphate in the cytosol. acetyl-CoA:phosphate acetyltransferase (EC 2.3.1.8), encoded by Rectum_out_p_ctg_gfa_seq_fa_len_linear_f_758310_757321.

pyruvate fermentation to acetate II
- Phosphate + Acetyl-CoA <=> CoA + Acetylphosphate in the cytosol. acetyl-CoA:phosphate acetyltransferase (EC 2.3.1.8), encoded by Rectum_out_p_ctg_gfa_seq_fa_len_linear_f_758310_757321.
- ATP + Acetate <=> ADP + Acetylphosphate in the cytosol. ATP:acetate phosphotransferase (EC 2.7.2.1), encoded by Rectum_out_p_ctg_gfa_seq_fa_len_linear_f_757154_755970.

sulfolactate degradation II
- Phosphate + Acetyl-CoA <=> CoA + Acetylphosphate in the cytosol. acetyl-CoA:phosphate acetyltransferase (EC 2.3.1.8), encoded by Rectum_out_p_ctg_gfa_seq_fa_len_linear_f_758310_757321.

lactate fermentation to acetate, CO2 and hydrogen (Desulfovibrionales)
- Phosphate + Acetyl-CoA <=> CoA + Acetylphosphate in the cytosol. acetyl-CoA:phosphate acetyltransferase (EC 2.3.1.8), encoded by Rectum_out_p_ctg_gfa_seq_fa_len_linear_f_758310_757321.
- ATP + Acetate <=> ADP + Acetylphosphate in the cytosol. ATP:acetate phosphotransferase (EC 2.7.2.1), encoded by Rectum_out_p_ctg_gfa_seq_fa_len_linear_f_757154_755970.

ammonia assimilation cycle III
- H2O + L-Glutamine => NH3 + L-Glutamate in the cytosol. L-Glutamine amidohydrolase (EC 3.5.1.38, 3.5.1.2), no gene assigned.
- H2O + D-Glutamine => NH3 + D-Glutamate in the cytosol. D-Glutamine amidohydrolase (EC 3.5.1.38, 3.5.1.2), no gene assigned.

L-glutamine degradation I
- H2O + L-Glutamine => NH3 + L-Glutamate in the cytosol. L-Glutamine amidohydrolase (EC 3.5.1.38, 3.5.1.2), no gene assigned.
- H2O + D-Glutamine => NH3 + D-Glutamate in the cytosol. D-Glutamine amidohydrolase (EC 3.5.1.38, 3.5.1.2), no gene assigned.

L-glutamate biosynthesis I
- H2O + L-Glutamine => NH3 + L-Glutamate in the cytosol. L-Glutamine amidohydrolase (EC 3.5.1.38, 3.5.1.2), no gene assigned.
- H2O + D-Glutamine => NH3 + D-Glutamate in the cytosol. D-Glutamine amidohydrolase (EC 3.5.1.38, 3.5.1.2), no gene assigned.

trans-4-hydroxy-L-proline degradation II
- H2O + NADP + 2,5-Dioxopentanoate <=> 2 H+ + NADPH + 2-Oxoglutarate in the cytosol. 2,5-dioxopentanoate:NADP+ 5-oxidoreductase (EC 1.2.1.3, 1.1.1.70), encoded by Rectum_out_p_ctg_gfa_seq_fa_len_linear_f_113594_115018.

L-arabinose degradation III
- H2O + NADP + 2,5-Dioxopentanoate <=> 2 H+ + NADPH + 2-Oxoglutarate in the cytosol. 2,5-dioxopentanoate:NADP+ 5-oxidoreductase (EC 1.2.1.3, 1.1.1.70), encoded by Rectum_out_p_ctg_gfa_seq_fa_len_linear_f_113594_115018.

D-galacturonate degradation II
- H2O + NADP + 2,5-Dioxopentanoate <=> 2 H+ + NADPH + 2-Oxoglutarate in the cytosol. 2,5-dioxopentanoate:NADP+ 5-oxidoreductase (EC 1.2.1.3, 1.1.1.70), encoded by Rectum_out_p_ctg_gfa_seq_fa_len_linear_f_113594_115018.

D-galactarate degradation II
- H2O + NADP + 2,5-Dioxopentanoate <=> 2 H+ + NADPH + 2-Oxoglutarate in the cytosol. 2,5-dioxopentanoate:NADP+ 5-oxidoreductase (EC 1.2.1.3, 1.1.1.70), encoded by Rectum_out_p_ctg_gfa_seq_fa_len_linear_f_113594_115018.

D-glucarate degradation II
- H2O + NADP + 2,5-Dioxopentanoate <=> 2 H+ + NADPH + 2-Oxoglutarate in the cytosol. 2,5-dioxopentanoate:NADP+ 5-oxidoreductase (EC 1.2.1.3, 1.1.1.70), encoded by Rectum_out_p_ctg_gfa_seq_fa_len_linear_f_113594_115018.

D-glucuronate degradation II
- H2O + NADP + 2,5-Dioxopentanoate <=> 2 H+ + NADPH + 2-Oxoglutarate in the cytosol. 2,5-dioxopentanoate:NADP+ 5-oxidoreductase (EC 1.2.1.3, 1.1.1.70), encoded by Rectum_out_p_ctg_gfa_seq_fa_len_linear_f_113594_115018.

L-lyxonate degradation
- H2O + NADP + 2,5-Dioxopentanoate <=> 2 H+ + NADPH + 2-Oxoglutarate in the cytosol. 2,5-dioxopentanoate:NADP+ 5-oxidoreductase (EC 1.2.1.3, 1.1.1.70), encoded by Rectum_out_p_ctg_gfa_seq_fa_len_linear_f_113594_115018.

D-xylose degradation V
- H2O + NADP + 2,5-Dioxopentanoate <=> 2 H+ + NADPH + 2-Oxoglutarate in the cytosol. 2,5-dioxopentanoate:NADP+ 5-oxidoreductase (EC 1.2.1.3, 1.1.1.70), encoded by Rectum_out_p_ctg_gfa_seq_fa_len_linear_f_113594_115018.

oxalate degradation IV
- 2 H+ + O2 + Oxalate => 2 CO2 + H2O2 in the cytosol. oxalate:oxygen oxidoreductase (EC 1.2.3.4), encoded by Rectum_out_p_ctg_gfa_seq_fa_len_linear_f_576269_578107.

UDP-alpha-D-glucuronate biosynthesis (from UDP-glucose)
- H2O + 2 NAD + UDP-glucose <=> 3 H+ + 2 NADH + UDPglucuronate in the cytosol. UDP-glucose:NAD+ 6-oxidoreductase (EC 1.1.1.22), encoded by Rectum_out_p_ctg_gfa_seq_fa_len_linear_f_1312519_1311233.

teichuronic acid biosynthesis (B. subtilis 168)
- H2O + 2 NAD + UDP-glucose <=> 3 H+ + 2 NADH + UDPglucuronate in the cytosol. UDP-glucose:NAD+ 6-oxidoreductase (EC 1.1.1.22), encoded by Rectum_out_p_ctg_gfa_seq_fa_len_linear_f_1312519_1311233.
- UDP-N-acetylglucosamine <=> UDP-N-acetyl-D-galactosamine in the cytosol. UDP-N-acetyl-D-glucosamine 4-epimerase (EC 5.1.3.7), encoded by Rectum_out_p_ctg_gfa_seq_fa_len_linear_f_1288203_1287214.

type I lipoteichoic acid biosynthesis (S. aureus)
- UTP + Glucose-1-phosphate <=> PPi + UDP-glucose in the cytosol. UTP:alpha-D-glucose-1-phosphate uridylyltransferase (EC 2.7.7.64, 2.7.7.9), encoded by Rectum_out_p_ctg_gfa_seq_fa_len_linear_f_683_3.

purine nucleobases degradation I (anaerobic)
- ATP + Acetate <=> ADP + Acetylphosphate in the cytosol. ATP:acetate phosphotransferase (EC 2.7.2.1), encoded by Rectum_out_p_ctg_gfa_seq_fa_len_linear_f_757154_755970.
- H2O + 5-10-Methenyltetrahydrofolate <=> H+ + 10-Formyltetrahydrofolate in the cytosol. 5,10-Methenyltetrahydrofolate 5-hydrolase(decyclizing) (EC 3.5.4.9), encoded by Rectum_out_p_ctg_gfa_seq_fa_len_linear_f_385919_386749.

glycine degradation (Stickland reaction)
- ATP + Acetate <=> ADP + Acetylphosphate in the cytosol. ATP:acetate phosphotransferase (EC 2.7.2.1), encoded by Rectum_out_p_ctg_gfa_seq_fa_len_linear_f_757154_755970.

UDP-N-acetyl-D-galactosamine biosynthesis I
- UDP-N-acetylglucosamine <=> UDP-N-acetyl-D-galactosamine in the cytosol. UDP-N-acetyl-D-glucosamine 4-epimerase (EC 5.1.3.7), encoded by Rectum_out_p_ctg_gfa_seq_fa_len_linear_f_1288203_1287214.

6-hydroxymethyl-dihydropterin diphosphate biosynthesis III (Chlamydia)
- 3 H2O + GTP => PPi + 3 H+ + Formate + 2,5-Diamino-6-(5'-phosphoribosylamino)-4-pyrimidineone in the cytosol. GTP 7,8-8,9-dihydrolase (diphosphate-forming) (EC 3.5.4.25), encoded by Rectum_out_p_ctg_gfa_seq_fa_len_linear_f_833259_832081.

toxoflavin biosynthesis
- 3 H2O + GTP => PPi + 3 H+ + Formate + 2,5-Diamino-6-(5'-phosphoribosylamino)-4-pyrimidineone in the cytosol. GTP 7,8-8,9-dihydrolase (diphosphate-forming) (EC 3.5.4.25), encoded by Rectum_out_p_ctg_gfa_seq_fa_len_linear_f_833259_832081.

CMP phosphorylation
- H+ + ATP + CMP => ADP + CDP in the cytosol. ATP:CMP phosphotransferase (EC 2.7.4.22, 2.7.4.14, 2.7.4.5), encoded by Rectum_out_p_ctg_gfa_seq_fa_len_linear_f_595810_596514 or Rectum_out_p_ctg_gfa_seq_fa_len_linear_f_696446_697072.
- H+ + ATP + dCMP <=> ADP + dCDP in the cytosol. ATP:dCMP phosphotransferase (EC 2.7.4.22, 2.7.4.14, 2.7.4.5), encoded by Rectum_out_p_ctg_gfa_seq_fa_len_linear_f_595810_596514 or Rectum_out_p_ctg_gfa_seq_fa_len_linear_f_696446_697072.

L-alanine degradation II (to D-lactate)
- NAD + D-Lactate <=> H+ + Pyruvate + NADH in the cytosol. (R)-Lactate:NAD+ oxidoreductase (EC 1.1.1.28), encoded by Rectum_out_p_ctg_gfa_seq_fa_len_linear_f_266720_267700.

vancomycin resistance I
- NAD + D-Lactate <=> H+ + Pyruvate + NADH in the cytosol. (R)-Lactate:NAD+ oxidoreductase (EC 1.1.1.28), encoded by Rectum_out_p_ctg_gfa_seq_fa_len_linear_f_266720_267700.

PWY-8274
- NAD + D-Lactate <=> H+ + Pyruvate + NADH in the cytosol. (R)-Lactate:NAD+ oxidoreductase (EC 1.1.1.28), encoded by Rectum_out_p_ctg_gfa_seq_fa_len_linear_f_266720_267700.

1,2-dichloroethane degradation
- H2O + Acetaldehyde + NADP => 2 H+ + Acetate + NADPH in the cytosol. Acetaldehyde:NADP+ oxidoreductase (EC 1.2.1.5), encoded by Rectum_out_p_ctg_gfa_seq_fa_len_linear_f_113612_115018.
- H2O + NADP + 6-Oxohexanoate <=> 2 H+ + NADPH + Adipate in the cytosol. 6-Oxohexanoate:NADP oxidoreductase (EC 1.2.1.63), encoded by Rectum_out_p_ctg_gfa_seq_fa_len_linear_f_113582_114979.

L-carnitine degradation III
- H2O + Acetaldehyde + NADP => 2 H+ + Acetate + NADPH in the cytosol. Acetaldehyde:NADP+ oxidoreductase (EC 1.2.1.5), encoded by Rectum_out_p_ctg_gfa_seq_fa_len_linear_f_113612_115018.
- H2O + NADP + 6-Oxohexanoate <=> 2 H+ + NADPH + Adipate in the cytosol. 6-Oxohexanoate:NADP oxidoreductase (EC 1.2.1.63), encoded by Rectum_out_p_ctg_gfa_seq_fa_len_linear_f_113582_114979.

4-aminobutanoate degradation I
- H2O + NAD + 4-Oxobutanoate => 2 H+ + NADH + Succinate in the cytosol. Succinate-semialdehyde:NAD+ oxidoreductase (EC 1.2.1.24), encoded by Rectum_out_p_ctg_gfa_seq_fa_len_linear_f_113582_114979.

N-methylpyrrolidone degradation
- H2O + NAD + 4-Oxobutanoate => 2 H+ + NADH + Succinate in the cytosol. Succinate-semialdehyde:NAD+ oxidoreductase (EC 1.2.1.24), encoded by Rectum_out_p_ctg_gfa_seq_fa_len_linear_f_113582_114979.

4-hydroxyphenylacetate degradation
- H2O + NADP + 4-Oxobutanoate => 2 H+ + NADPH + Succinate in the cytosol. Succinate-semialdehyde:NADP+ oxidoreductase (EC 1.2.1.79), encoded by Rectum_out_p_ctg_gfa_seq_fa_len_linear_f_113582_114979.
- H2O + NAD + 5-Carboxymethyl-2-hydroxymuconic semialdehyde <=> 2 H+ + NADH + 5-Carboxymethyl-2-hydroxymuconate in the cytosol. 5-carboxymethyl-2-hydroxymuconic-semialdehyde:NAD+ oxidoreductase (EC 1.2.1.60), encoded by Rectum_out_p_ctg_gfa_seq_fa_len_linear_f_113582_114979.

TCA cycle IV (2-oxoglutarate decarboxylase)
- H2O + NADP + 4-Oxobutanoate => 2 H+ + NADPH + Succinate in the cytosol. Succinate-semialdehyde:NADP+ oxidoreductase (EC 1.2.1.79), encoded by Rectum_out_p_ctg_gfa_seq_fa_len_linear_f_113582_114979.

nicotine degradation I (pyridine pathway)
- H2O + NADP + 4-Oxobutanoate => 2 H+ + NADPH + Succinate in the cytosol. Succinate-semialdehyde:NADP+ oxidoreductase (EC 1.2.1.79), encoded by Rectum_out_p_ctg_gfa_seq_fa_len_linear_f_113582_114979.

4-aminobutanoate degradation II
- H2O + NADP + 4-Oxobutanoate => 2 H+ + NADPH + Succinate in the cytosol. Succinate-semialdehyde:NADP+ oxidoreductase (EC 1.2.1.79), encoded by Rectum_out_p_ctg_gfa_seq_fa_len_linear_f_113582_114979.

nicotine degradation II (pyrrolidine pathway)
- H2O + NADP + 4-Oxobutanoate => 2 H+ + NADPH + Succinate in the cytosol. Succinate-semialdehyde:NADP+ oxidoreductase (EC 1.2.1.79), encoded by Rectum_out_p_ctg_gfa_seq_fa_len_linear_f_113582_114979.

jadomycin biosynthesis
- ATP + Acetyl-CoA + H2CO3 => Phosphate + H+ + ADP + Malonyl-CoA in the cytosol. Acetyl-CoA:carbon-dioxide ligase (ADP-forming) (EC 6.4.1.2), encoded by Rectum_out_p_ctg_gfa_seq_fa_len_linear_f_396811_397623 and Rectum_out_p_ctg_gfa_seq_fa_len_linear_f_397656_398444.

CDP-diacylglycerol biosynthesis II
- H+ + NADH + Glycerone-phosphate => NAD + Glycerol-3-phosphate in the cytosol. sn-Glycerol-3-phosphate:NAD+ 2-oxidoreductase (EC 1.1.1.94), encoded by Rectum_out_p_ctg_gfa_seq_fa_len_linear_f_1194962_1193982.
- H+ + NADPH + Glycerone-phosphate => NADP + Glycerol-3-phosphate in the cytosol. sn-Glycerol-3-phosphate:NADP+ 2-oxidoreductase (EC 1.1.1.94), encoded by Rectum_out_p_ctg_gfa_seq_fa_len_linear_f_1194962_1193982.

CDP-diacylglycerol biosynthesis I
- H+ + NADH + Glycerone-phosphate => NAD + Glycerol-3-phosphate in the cytosol. sn-Glycerol-3-phosphate:NAD+ 2-oxidoreductase (EC 1.1.1.94), encoded by Rectum_out_p_ctg_gfa_seq_fa_len_linear_f_1194962_1193982.
- H+ + NADPH + Glycerone-phosphate => NADP + Glycerol-3-phosphate in the cytosol. sn-Glycerol-3-phosphate:NADP+ 2-oxidoreductase (EC 1.1.1.94), encoded by Rectum_out_p_ctg_gfa_seq_fa_len_linear_f_1194962_1193982.

CDP-diacylglycerol biosynthesis III
- H+ + NADH + Glycerone-phosphate => NAD + Glycerol-3-phosphate in the cytosol. sn-Glycerol-3-phosphate:NAD+ 2-oxidoreductase (EC 1.1.1.94), encoded by Rectum_out_p_ctg_gfa_seq_fa_len_linear_f_1194962_1193982.
- H+ + NADPH + Glycerone-phosphate => NADP + Glycerol-3-phosphate in the cytosol. sn-Glycerol-3-phosphate:NADP+ 2-oxidoreductase (EC 1.1.1.94), encoded by Rectum_out_p_ctg_gfa_seq_fa_len_linear_f_1194962_1193982.

alginate biosynthesis II (bacterial)
- H2O + 2 NAD + GDP-mannose <=> 3 H+ + 2 NADH + GDP-D-mannuronate in the cytosol. GDP-D-mannose:NAD+ 6-oxidoreductase (EC 1.1.1.132), encoded by Rectum_out_p_ctg_gfa_seq_fa_len_linear_f_1312519_1311233.

L-threonine degradation I
- Phosphate + Propionyl-CoA <=> CoA + Propionyl phosphate in the cytosol. propanoyl-CoA:phosphate propanoyltransferase (EC 2.3.1.222), encoded by Rectum_out_p_ctg_gfa_seq_fa_len_linear_f_758310_757321.
- H+ + ATP + Isobutyrate <=> ADP + 2-Methylpropionyl phosphate in the cytosol. ATP:branched-chain-fatty-acid 1-phosphotransferase (EC 2.7.2.7, 2.7.2.1, 2.7.2.15, 2.7.2.14), encoded by Rectum_out_p_ctg_gfa_seq_fa_len_linear_f_757166_755967.

glycine biosynthesis I
- H2O + Glycine + 5-10-Methylenetetrahydrofolate <=> Tetrahydrofolate + L-Serine in the cytosol. 5,10-Methylenetetrahydrofolate:glycine hydroxymethyltransferase (EC 2.1.2.1), no gene assigned.
- L-Serine + H4MPT => H2O + Glycine + 5,10-Methylenetetrahydromethanopterin in the cytosol. 5,10-methylenetetrahydromethanopterin:glycine hydroxymethyltransferase (EC 2.1.2.1), no gene assigned. Closed in the default model.

glycine betaine degradation I
- H2O + Glycine + 5-10-Methylenetetrahydrofolate <=> Tetrahydrofolate + L-Serine in the cytosol. 5,10-Methylenetetrahydrofolate:glycine hydroxymethyltransferase (EC 2.1.2.1), no gene assigned.
- L-Serine + H4MPT => H2O + Glycine + 5,10-Methylenetetrahydromethanopterin in the cytosol. 5,10-methylenetetrahydromethanopterin:glycine hydroxymethyltransferase (EC 2.1.2.1), no gene assigned. Closed in the default model.

glycine betaine degradation III
- H2O + Glycine + 5-10-Methylenetetrahydrofolate <=> Tetrahydrofolate + L-Serine in the cytosol. 5,10-Methylenetetrahydrofolate:glycine hydroxymethyltransferase (EC 2.1.2.1), no gene assigned.
- L-Serine + H4MPT => H2O + Glycine + 5,10-Methylenetetrahydromethanopterin in the cytosol. 5,10-methylenetetrahydromethanopterin:glycine hydroxymethyltransferase (EC 2.1.2.1), no gene assigned. Closed in the default model.